One subsystem of 57040.0 (lanl/friendlyNets), a genome-scale metabolic model of Malonomonas rubra: 10 reactions and 8 genes.
The model file names no subsystems; reactions are grouped by the subsystem or pathway that their identifiers have in BiGG, VMH, KEGG or MetaCyc, so a group may be only a fragment of its pathway.

- D-Ribose + ATP -> ADP + H+ + ribose-5-phosphate in the cytosol. ATP:D-ribose 5-phosphotransferase (EC 2.7.1.15), encoded by SHI73610.1.
- ribose-5-phosphate <-> D-Ribulose5-phosphate in the cytosol. D-ribose-5-phosphate aldose-ketose-isomerase (EC 5.3.1.6), encoded by SHI71355.1.
- D-Ribulose5-phosphate <-> D-Xylulose5-phosphate in the cytosol. D-Ribulose-5-phosphate 3-epimerase (EC 5.1.3.1), encoded by SHJ23345.1.
- Glyceraldehyde3-phosphate + Sedoheptulose7-phosphate <-> ribose-5-phosphate + D-Xylulose5-phosphate in the cytosol. Sedoheptulose-7-phosphate:D-glyceraldehyde-3-phosphate glycolaldehyde transferase (EC 2.2.1.1), encoded by SHJ67879.1.
- ATP + ribose-5-phosphate <-> AMP + H+ + PRPP in the cytosol. ATP:D-ribose-5-phosphate diphosphotransferase (EC 2.7.6.1), encoded by SHI80221.1.
- Ribose 1-phosphate <-> ribose-5-phosphate in the cytosol. D-Ribose 1,5-phosphomutase (EC 5.4.2.2, 5.4.2.7), encoded by SHI53548.1.
- deoxyribose-1-phosphate <-> deoxyribose-5-phosphate in the cytosol. 2-Deoxy-D-ribose 1-phosphate 1,5-phosphomutase (EC 5.4.2.7), encoded by SHI53548.1.
- deoxyribose-5-phosphate <-> Acetaldehyde + Glyceraldehyde3-phosphate in the cytosol. 2-deoxy-D-ribose-5-phosphate acetaldehyde-lyase (D-glyceraldehyde-3-phosphate-forming) (EC 4.1.2.4), encoded by SHI53590.1.
- Glyceraldehyde3-phosphate + Sedoheptulose7-phosphate <-> D-fructose-6-phosphate + D-Erythrose4-phosphate in the cytosol. sedoheptulose-7-phosphate:D-glyceraldehyde-3-phosphate glyceronetransferase (EC 2.2.1.2), encoded by SHJ81665.1.
- ADP + H+ + deoxyribose-5-phosphate <-> Thyminose + ATP in the cytosol. Deoxyribokinase (EC 2.7.1.15), encoded by SHI73610.1.

Subsystem: Pentose phosphate pathway